Terrisporobacter.1_gf (freiburgermsu/MSCommunity): Butanoate metabolism
Organism: an organism or community that the file does not name
8 reactions and 5 genes.
The model file names no subsystems; reactions are grouped by the subsystem or pathway that their identifiers have in BiGG, VMH, KEGG or MetaCyc, so a group may be only a fragment of its pathway.

1. rxn02527, EC 1.1.1.-
   NADH + H+ + Butanal -> NAD + n-Butanol  (cytosol)
   Genes: a039c1ac15b3f4bc5cf1db8a5f1cc0fd_1285

2. butanoyl-CoA:phosphate butanoyltransferase, EC 2.3.1.19
   Phosphate + Butyryl-CoA -> CoA + Butanoylphosphate  (cytosol)
   Genes: a039c1ac15b3f4bc5cf1db8a5f1cc0fd_664

3. ATP:butanoate 1-phosphotransferase, EC 2.7.2.7
   ADP + Butanoylphosphate -> ATP + Butyrate  (cytosol)
   Genes: a039c1ac15b3f4bc5cf1db8a5f1cc0fd_1331

4. (R,R)-Butane-2,3-diol:NAD+ oxidoreductase, EC 1.1.1.4
   NAD + BDOH <-> NADH + H+ + (-)-acetoin  (cytosol)
   Genes: a039c1ac15b3f4bc5cf1db8a5f1cc0fd_4529

5. Vinylacetyl-CoA delta3-delta2-isomerase, EC 5.3.3.3
   Crotonyl-CoA -> 3-Butenoyl-CoA  (cytosol)

6. 4-hydroxybutanoyl-CoA hydro-lyase, EC 4.2.1.120
   3-Butenoyl-CoA + H2O -> 4-Hydroxybutyryl-CoA  (cytosol)

7. acetyl-CoA: 4-hydroxybutanoate CoA transferase, EC 2.8.3.-
   Acetate + 4-Hydroxybutyryl-CoA -> Acetyl-CoA + 4-Hydroxybutanoate  (cytosol)

8. 4-Hydroxybutanoate:NAD+ oxidoreductase, EC 1.1.1.61, 1.2.1.16
   NAD + 4-Hydroxybutanoate <-> NADH + H+ + 4-Oxobutanoate  (cytosol)
   Genes: a039c1ac15b3f4bc5cf1db8a5f1cc0fd_1627

Genes: a039c1ac15b3f4bc5cf1db8a5f1cc0fd_1285, a039c1ac15b3f4bc5cf1db8a5f1cc0fd_1627, a039c1ac15b3f4bc5cf1db8a5f1cc0fd_664, a039c1ac15b3f4bc5cf1db8a5f1cc0fd_1331, a039c1ac15b3f4bc5cf1db8a5f1cc0fd_4529